Path2Models BMID000000142153: Betalain biosynthesis
Organism: Felis catus
4 reactions and 4 genes.
The model assigns no subsystems; reactions are grouped by the KEGG pathway of their KEGG reaction, so a group may be only a fragment of its pathway. Arrows are two-way because the pipeline did not curate directions.

1. S-Adenosyl-L-methionine:catechol O-methyltransferase, EC 2.1.1.6
   H(+) + S-adenosyl-L-homocysteine + 3-methoxytyramine <=> S-adenosyl-L-methionine + dopamine  (intracellular)
   Genes: COMT

2. 3,4-Dihydroxy-L-phenylalanine carboxy-lyase, EC 4.1.1.25, 4.1.1.28
   H(+) + L-dopa zwitterion <=> CO(2) + dopamine  (intracellular)
   Genes: DDC

3. 1,2-Benzenediol:oxygen oxidoreductase, EC 1.10.3.1, 1.14.18.1
   dioxygen + 2 L-tyrosine zwitterion <=> 2 L-dopa zwitterion  (intracellular)
   Genes: TYR or TH

4. L-Tyrosine,L-dopa:oxygen oxidoreductase, EC 1.10.3.1, 1.14.18.1
   L-dopa zwitterion + dioxygen + L-tyrosine zwitterion <=> L-dopaquinone zwitterion + H2O + L-dopa zwitterion  (intracellular)
   Genes: TYR

Genes: COMT, DDC, TYR, TH